Glycerophospholipid metabolism in Gardnerella vaginalis
Subsystem of 2702.495 (emmamglass/bacterialvaginosis_interactions), a genome-scale metabolic model of Gardnerella vaginalis. It holds 7 reactions and 6 genes.
The model file names no subsystems; reactions are grouped by the subsystem or pathway that their identifiers have in BiGG, VMH, KEGG or MetaCyc, so a group may be only a fragment of its pathway.
Gene identifiers with a prefix, such as gva:HMPREF0424_0805, appear to be sequence matches in KEGG and can belong to other species.

1. CTP:phosphatidate cytidyltransferase, EC 2.7.7.41
   CTP + 1,2-diacyl-sn-glycerol 3-phosphate ⇌ CDP-diacylglycerol + PPi  (cytosol)
   Genes: gva:HMPREF0424_0805

2. CDPdiacylglycerol:sn-glycerol-3-phosphate 3-phosphatidyltransferase, EC 2.7.8.5
   Glycerol-3-phosphate + CDP-diacylglycerol ⇌ Phosphatidylglycerophosphate + CMP + H+  (cytosol)
   Genes: gva:HMPREF0424_0840 or gva:HMPREF0424_1023

3. Cdp-Diacylglycerol:Phosphatidylglycerol 3-Phosphatidyltransferase, EC 2.7.8.-
   Phosphatidylglycerol + CDP-diacylglycerol ⇌ Cardiolipin + CMP + H+  (cytosol)
   Genes: gva:HMPREF0424_0802

4. cardiolipin synthase, EC 2.7.8.-
   2 Phosphatidylglycerol ⇌ Glycerol + Cardiolipin  (cytosol)
   Genes: xph:XppCFBP6546_13635

5. 1.1.1.8-RXN, EC 1.1.1.94
   NAD + Glycerol-3-phosphate ⇌ NADH + H+ + Glycerone-phosphate  (cytosol)
   Genes: gva:HMPREF0424_1234

6. Glycerol-3-Phosphate Dehydrogenase (Nad(P)+)-(Nadp), EC 1.1.1.94
   NADP + Glycerol-3-phosphate ⇌ NADPH + H+ + Glycerone-phosphate  (cytosol)
   Genes: gva:HMPREF0424_1234

7. CTP:sn-glycerol-3-phosphate cytidylyltransferase, EC 2.7.7.39
   CTP + Glycerol-3-phosphate ⇌ CDPglycerol + PPi  (cytosol)